Drug metabolism in Acinetobacter baumannii NIPH 527
Subsystem of AGORA2 Acinetobacter baumannii NIPH 527, a genome-scale metabolic model of Acinetobacter baumannii NIPH 527, version 2.01. It holds 6 reactions and 3 genes.

- Chloramphenicol + H+ + NADPH ⇌ H2O + NADP+ + Nitrosochloramphenicol in the cytosol. Chloramphenicol Microbiota nitroreduction, encoded by 1217635.3.1503.peg or 1217635.3.633.peg or 1217635.3.857.peg.
- 4 H+ [cytosol] + 0.5 O2 [cytosol] + Ubiquinol-8 [cytosol] → H2O [cytosol] + 4 H+ [periplasm] + Ubiquinone-8 [cytosol]. Cytochrome Cbb3 oxidase (Ubiquinol), periplasmatic, no gene assigned.
- Clonazepam + 3 H+ + 3 NADPH ⇌ 7-Aminoclonazepam + 2 H2O + 3 NADP+ in the cytosol. Clonazepam Microbiota nitroreduction, encoded by 1217635.3.1503.peg or 1217635.3.633.peg or 1217635.3.857.peg.
- ATP [cytosol] + H2O [cytosol] + potassium [periplasm] → ADP [cytosol] + H+ [periplasm] + potassium [cytosol] + phosphate [cytosol]. H+/K+ Gastric/Non-Gastric P-ATPase And ABC ATPase, periplasmatic (EC 3.6.3.10, 3.6.3.12), no gene assigned.
- 3 H+ + 3 NADPH + Nitrazepam, Benzalin, Neozepam ⇌ 7-Amino Nitrozepam + 2 H2O + 3 NADP+ in the cytosol. Nitrazepam Microbiota nitroreduction, encoded by 1217635.3.1503.peg or 1217635.3.633.peg or 1217635.3.857.peg.
- 2 H+ [periplasm] + NADH [cytosol] + NADP+ [cytosol] → 2 H+ [cytosol] + NAD+ [cytosol] + NADPH [cytosol]. NAD(P) transhydrogenase, periplasmatic (EC 1.6.1.1), no gene assigned.